1196190.3 (emmamglass/PATHGENN): Xylene degradation
Organism: Listeria monocytogenes serotype 1/2a str. 10-1047
4 reactions and 3 genes.
The model file names no subsystems; reactions are grouped by the subsystem or pathway that their identifiers have in BiGG, VMH, KEGG or MetaCyc, so a group may be only a fragment of its pathway.
Identifiers like lmn:LM5578_1238 are KEGG genes, often of other species, which seem to stand in for this genome's matching genes.

1. Propanal:Nad+ Oxidoreductase (Coa-Acylating), EC 1.2.1.-, 1.2.1.87
   NAD + CoA + Propanal <-> NADH + H+ + Propionyl-CoA  (cytosol)
   Genes: lmn:LM5578_1238

2. 2-Hydroxy-5-Methyl-Cis,Cis-Muconate 2-Oxo-5-Methyl-Cis-Muconate Isomerase, EC 5.3.2.-
   2-Hydroxy-5-methyl-cis,cis-muconate <-> 2-Oxo-5-methyl-cis-muconate  (cytosol)
   Genes: lmo:lmo2564

3. 4-Methylcatechol:oxygen 2,3-oxidoreductase(decyclizing), EC 1.13.11.2
   4-Methylcatechol + O2 -> 2-Hydroxy-5-methyl-cis,cis-muconic semialdehyde + H+  (cytosol)
   Genes: lmn:LM5578_0721

4. 3-Methylcatechol:oxygen 2,3-oxidoreductase(decyclizing), EC 1.13.11.2
   3-Methylcatechol + O2 -> 2-Hydroxy-6-oxo-hept-2,4-dienoate + H+  (cytosol)
   Genes: lmn:LM5578_0721

Genes: lmn:LM5578_1238, lmo:lmo2564, lmn:LM5578_0721